# Citrate cycle (TCA cycle) - Bifidobacterium longum subsp. longum JCM 1217
KEGG pathway blm00020
Organism: Bifidobacterium longum subsp. longum JCM 1217 (Prokaryotes > Bacteria > Actinomycetota > Bifidobacterium)
The steps and any description are KEGG's general ones. This genome's genes are matched to them by orthology.
Class: Metabolism > Carbohydrate metabolism

## Citrate cycle, first carbon oxidation, oxaloacetate => 2-oxoglutarate (module M00010, complete in this genome)
Step 1: Oxaloacetate + Acetyl-CoA <=> Citrate. Citrate + CoA <=> Acetyl-CoA + H2O + Oxaloacetate (R00351, EC 2.3.3.1). Catalysed by citrate synthase: BLLJ_1527.
Step 2: Citrate <=> Isocitrate. Citrate <=> cis-Aconitate + H2O (R01325, EC 4.2.1.3). Catalysed by aconitate hydratase A / 2-methylisocitrate dehydratase: BLLJ_1207. Then: Isocitrate <=> cis-Aconitate + H2O (R01900, EC 4.2.1.3). Catalysed by aconitate hydratase A / 2-methylisocitrate dehydratase: BLLJ_1207. Alternatively: Citrate <=> Isocitrate (R01324, EC 4.2.1.3). Catalysed by aconitate hydratase A / 2-methylisocitrate dehydratase: BLLJ_1207.
Step 3: Isocitrate => 2-Oxoglutarate. Isocitrate + NADP+ <=> Oxalosuccinate + NADPH + H+ (R01899, EC 1.1.1.42). Catalysed by isocitrate dehydrogenase: BLLJ_1137. Then: Oxalosuccinate <=> 2-Oxoglutarate + CO2 (R00268, EC 1.1.1.42). Catalysed by isocitrate dehydrogenase: BLLJ_1137. Alternatively: Isocitrate + NADP+ <=> 2-Oxoglutarate + CO2 + NADPH + H+ (R00267, EC 1.1.1.42). Catalysed by isocitrate dehydrogenase: BLLJ_1137.

## Citrate cycle (TCA cycle, Krebs cycle) (module M00009, partly present)
Step 1: Acetyl-CoA + Oxaloacetate <=> Citrate. Reaction R00351 (BLLJ_1527), as in step 1 of module M00010.
Step 2: Citrate <=> Isocitrate. Reaction R01325 (BLLJ_1207), as in step 2 of module M00010. Then: Reaction R01900 (BLLJ_1207), as in step 2 of module M00010. Alternatively: Reaction R01324 (BLLJ_1207), as in step 2 of module M00010.
Step 3: Isocitrate => 2-Oxoglutarate. Reaction R01899 (BLLJ_1137), as in step 3 of module M00010. Then: Reaction R00268 (BLLJ_1137), as in step 3 of module M00010. Alternatively: Reaction R00267 (BLLJ_1137), as in step 3 of module M00010.
Step 4: 2-Oxoglutarate + Enzyme N6-(lipoyl)lysine => [Dihydrolipoyllysine-residue succinyltransferase] S-succinyldihydrolipoyllysine. Reaction R00621 then R03316 or R01700. No gene is listed for this step.
Step 5: [Dihydrolipoyllysine-residue succinyltransferase] S-succinyldihydrolipoyllysine <=> Succinyl-CoA + Enzyme N6-(dihydrolipoyl)lysine. Reaction R02570. No gene is listed for this step.
Step 6: Enzyme N6-(dihydrolipoyl)lysine <=> Enzyme N6-(lipoyl)lysine. Enzyme N6-(dihydrolipoyl)lysine + NAD+ <=> Enzyme N6-(lipoyl)lysine + NADH + H+ (R07618, EC 1.8.1.4). Catalysed by dihydrolipoyl dehydrogenase: BLLJ_0550.
Step 7: Succinyl-CoA <=> Succinate. ATP + Succinate + CoA <=> ADP + Orthophosphate + Succinyl-CoA (R00405, EC 6.2.1.5). Catalysed by succinyl-CoA synthetase alpha subunit: BLLJ_1080; succinyl-CoA synthetase beta subunit: BLLJ_1081.
Step 8: Succinate <=> Fumarate. Quinone + Succinate <=> Hydroquinone + Fumarate (R02164, EC 1.3.5.1). Catalysed by succinate dehydrogenase flavoprotein subunit: BLLJ_0682; succinate dehydrogenase iron-sulfur subunit: BLLJ_0681.
Step 9: Fumarate <=> (S)-Malate. Reaction R01082. No gene is listed for this step.
Step 10: (S)-Malate => Oxaloacetate. Reaction R00342 or R00361. No gene is listed for this step.

## Modules complete in this genome
Citrate cycle, first carbon oxidation, oxaloacetate => 2-oxoglutarate (M00010)
